Cardiolipin Biosynthesis CL(16:1(9Z)/18:3(9Z,12Z,15Z)/20:0/20:0) (SMP0098966, PW099989)

Organism: Drosophila melanogaster
Category: Metabolic

Summary
Cardiolipin (CL) is an important component of the inner mitochondrial membrane where it constitutes about 20% of the total lipid composition. It is essential for the optimal function of numerous enzymes that are involved in mitochondrial energy metabolism (Wikipedia). Cardiolipin biosynthesis occurs mainly in the mitochondria, but there also exists an alternative synthesis route for CDP-diacylglycerol that takes place in the endoplasmic reticulum. This second route may supplement this pathway. All membrane-localized enzymes are coloured dark green in the image. First, dihydroxyacetone phosphate (or glycerone phosphate) from glycolysis is used by the cytosolic enzyme glycerol-3-phosphate dehydrogenase [NAD(+)] to synthesize sn-glycerol 3-phosphate. Second, the mitochondrial outer membrane enzyme glycerol-3-phosphate acyltransferase esterifies an acyl-group to the sn-1 position of sn-glycerol 3-phosphate to form 1-acyl-sn-glycerol 3-phosphate (lysophosphatidic acid or LPA). Third, the enzyme 1-acyl-sn-glycerol-3-phosphate acyltransferase converts LPA into phosphatidic acid (PA or 1,2-diacyl-sn-glycerol 3-phosphate) by esterifying an acyl-group to the sn-2 position of the glycerol backbone. PA is then transferred to the inner mitochondrial membrane to continue cardiolipin synthesis. Fourth, magnesium-dependent phosphatidate cytidylyltransferase catalyzes the conversion of PA into CDP-diacylglycerol. Fifth, CDP-diacylglycerol--glycerol-3-phosphate 3-phosphatidyltransferase synthesizes phosphatidylglycerophosphate (PGP). Sixth, phosphatidylglycerophosphatase and protein-tyrosine phosphatase dephosphorylates PGP to form phosphatidylglycerol (PG). Last, cardiolipin synthase catalyzes the synthesis of cardiolipin by transferring a phosphatidyl group from a second CDP-diacylglycerol to PG. It requires a divalent metal cation cofactor.

Proteins
Phosphatidate cytidylyltransferase (CdsA-RA, B6IDT4); BcDNA.GH07066 (mino, Q9Y137); 1-acyl-sn-glycerol-3-phosphate acyltransferase (Agpat1, Q9VYJ4); Glycerol-3-phosphate dehydrogenase [NAD(+)], cytoplasmic (Gpdh, Q9VML0); CDP-diacylglycerol--glycerol-3-phosphate 3-phosphatidyltransferase (PL D, Q9VE36); Phosphatidylglycerophosphatase and protein-tyrosine phosphatase 1 (PTPMT1, Q9VCI6); Probable cardiolipin synthase (CMP-forming) (CLS, Q9VBN4)

Metabolites
CDP-DG(16:1(9Z)/18:3(9Z,12Z,15Z)); CDP-DG(20:0/20:0); CL(16:1(9Z)/18:3(9Z,12Z,15Z)/20:0/20:0); Coenzyme A; Cytidine monophosphate; Cytidine triphosphate; Dihydroxyacetone phosphate; Glycerol 3-phosphate; Hydrogen Ion; LPA(16:1(9Z)/0:0); NAD; NADH; PA(16:1(9Z)/18:3(9Z,12Z,15Z)); PG(16:1(9Z)/18:3(9Z,12Z,15Z)); PGP(16:1(9Z)/18:3(9Z,12Z,15Z)); Palmitoleyl-CoA; Phosphate; Pyrophosphate; Water; alpha-Linolenoyl-CoA

Steps
1. NADH + Dihydroxyacetone phosphate + Hydrogen Ion => NAD + Glycerol 3-phosphate; catalysed by Glycerol-3-phosphate dehydrogenase [NAD(+)], cytoplasmic (Gpdh)
2. Palmitoleyl-CoA + Glycerol 3-phosphate => Coenzyme A + LPA(16:1(9Z)/0:0); catalysed by BcDNA.GH07066 (mino)
3. LPA(16:1(9Z)/0:0) + alpha-Linolenoyl-CoA => Coenzyme A + PA(16:1(9Z)/18:3(9Z,12Z,15Z)); catalysed by 1-acyl-sn-glycerol-3-phosphate acyltransferase (Agpat1)
4. Transport: PA(16:1(9Z)/18:3(9Z,12Z,15Z)) [Mitochondrial Outer Membrane] => PA(16:1(9Z)/18:3(9Z,12Z,15Z)) [Mitochondrial Inner Membrane]
5. PA(16:1(9Z)/18:3(9Z,12Z,15Z)) + Cytidine triphosphate => CDP-DG(16:1(9Z)/18:3(9Z,12Z,15Z)) + Pyrophosphate; catalysed by Phosphatidate cytidylyltransferase (CdsA-RA); EC 2.7.7.41
6. CDP-DG(16:1(9Z)/18:3(9Z,12Z,15Z)) + Glycerol 3-phosphate => Cytidine monophosphate + PGP(16:1(9Z)/18:3(9Z,12Z,15Z)); catalysed by CDP-diacylglycerol--glycerol-3-phosphate 3-phosphatidyltransferase (PL D); EC 2.7.8.5
7. Water + PGP(16:1(9Z)/18:3(9Z,12Z,15Z)) => PG(16:1(9Z)/18:3(9Z,12Z,15Z)) + Phosphate; catalysed by Phosphatidylglycerophosphatase and protein-tyrosine phosphatase 1 (PTPMT1)
8. PG(16:1(9Z)/18:3(9Z,12Z,15Z)) + CDP-DG(20:0/20:0) => Cytidine monophosphate + CL(16:1(9Z)/18:3(9Z,12Z,15Z)/20:0/20:0); catalysed by Probable cardiolipin synthase (CMP-forming) (CLS)

Linked pathways
Glycolysis via Dihydroxyacetone phosphate